LPL_RA4 (Devlin-Moyer/macaw), a genome-scale metabolic model of Lactiplantibacillus plantarum WCFS1: subsystems with one or two reactions

Valine, leucine and isoleucine biosynthesis
- CO2 + (S)-2-Acetolactate ⇌ 2 Pyruvate in the system. pyruvate:pyruvate acetaldehydetransferase (decarboxylating); (EC 2.2.1.6), encoded by lp_1005.
- Pyruvate + 2-Oxobutanoate ⇌ CO2 + (S)-2-Aceto-2-hydroxybutanoate in the system. pyruvate:2-oxobutanoate acetaldehydetransferase (decarboxylating) (EC 2.2.1.6), encoded by lp_1005.

Sulfur metabolism
- H2O + 3'-Phosphoadenylyl sulfate ⇌ Orthophosphate + Adenylyl sulfate in the system. 3'-phospho-5'-adenylyl sulfate 3'-phosphohydrolase (EC 3.1.3.7), encoded by lp_2279 or lp_1380 or lp_0012.
- H2O + L-Homocysteine → Ammonia + 2-Oxobutanoate + Hydrogen sulfide in the system. L-homocysteine hydrogen-sulfide-lyase (deaminating; 2-oxobutanoate-forming) (EC 4.4.1.2), encoded by lp_0255 or lp_2634.

Microbial metabolism in diverse environments
- Hydrogen peroxide + Methanol ⇌ 2 H2O + Formaldehyde in the system. methanol:hydrogen-peroxide oxidoreductase (EC 1.11.1.6, 1.11.1.7, 1.11.1.21), encoded by lp_3578.

Steroid biosynthesis
- 2 trans,trans-Farnesyl diphosphate ⇌ Diphosphate + Presqualene diphosphate in the system. farnesyl-diphosphate:farnesyl-diphosphate farnesyltransferase (EC 2.5.1.21, 2.5.1.96, 2.5.1.103), encoded by lp_3263.

Zeatin biosynthesis
- tRNA + Dimethylallyl diphosphate ⇌ Diphosphate + tRNA containing 6-isopentenyladenosine in the system. delta2-isopentenyl-diphosphate:tRNA isopentenyltransferase (EC 2.5.1.75), encoded by lp_1579.

Biosynthesis of amino acids
- H2O + 2 NAD+ + L-Histidinol → 2 NADH + 2 H+ + L-Histidine in the system. L-histidinol:NAD+ oxidoreductase (EC 1.1.1.23), encoded by lp_2559.

Synthesis and degradation of ketone bodies
- Acetoacetate ⇌ CO2 + Acetone in the system. Acetoacetate carboxy-lyase (acetone-forming) (EC 4.1.1.4), encoded by lp_0061.
- CoA + (S)-3-Hydroxy-3-methylglutaryl-CoA ⇌ H2O + Acetyl-CoA + Acetoacetyl-CoA in the system. acetyl-CoA:acetoacetyl-CoA C-acetyltransferase (thioester-hydrolysing, carboxymethyl-forming) (EC 2.3.3.10), encoded by lp_2067.

Toluene degradation
- NAD+ + Benzyl alcohol ⇌ NADH + H+ + Benzaldehyde in the system. Benzyl alcohol:NAD+ oxidoreductase (EC 1.1.1.90), encoded by lp_3054.

Fatty acid degradation
- NAD+ + H+ + 2 Reduced rubredoxin ⇌ NADH + 2 Oxidized rubredoxin in the system. rubredoxin:NAD+ oxidoreductase (EC 1.18.1.1, 1.18.1.3, 1.18.1.4), encoded by lp_1925 or lp_3572 or lp_0766 or lp_3449 or lp_1941 or lp_2544 or lp_0760 or lp_1445.

Retinol metabolism
- NAD+ + Retinol ⇌ NADH + H+ + Retinal in the system. retinol:NAD+ oxidoreductase (EC 1.1.1.1, 1.1.1.105), encoded by lp_1665 or lp_0082 or lp_1939 or lp_0111 or lp_2677 or lp_1521 or lp_3614.

Ascorbate and aldarate metabolism
- 2 H2O + NAD+ + D-Glucuronolactone ⇌ NADH + H+ + D-Glucarate in the system. D-Glucuronolactone:NAD+ oxidoreductase (EC 1.2.1.3), encoded by lp_0047.
- Ascorbate + Protein N(pi)-phospho-L-histidine ⇌ Protein histidine + L-Ascorbate 6-phosphate in the system. rxn07486 (EC 2.7.1.194), encoded by lp_3138 or lp_3542 or lp_3540 or lp_3136.

Aminobenzoate degradation
- H2O + 4-Nitrophenyl phosphate ⇌ Orthophosphate + 4-Nitrophenol in the system. 4-Nitrophenyl phosphate phosphohydrolase (EC 3.1.3.1, 3.1.3.2, 3.1.3.41), encoded by lp_2235.
- 2 H2O + Benzonitrile ⇌ Ammonia + Benzoate in the system. Nitrile aminohydrolase (EC 3.5.5.1), encoded by lp_0433.

Sphingolipid metabolism
- H2O + beta-D-Galactosyl-(1->4)-beta-D-glucosyl-(1<->1)-ceramide ⇌ D-Galactose + beta-D-Glucosyl-(1<->1)-ceramide in the system. beta-D-Galactosyl-1,4-beta-D-glucosylceramide galactohydrolase (EC 3.2.1.23), encoded by lp_3483.
- H2O + Digalactosylceramide → D-Galactose + Galactosylceramide in the system. Digalactosylceramide galactohydrolase (EC 3.2.1.22), encoded by lp_3485.

Geraniol degradation
- ATP + HCO3- + Geranoyl-CoA → ADP + Orthophosphate + 3-(4-Methylpent-3-en-1-yl)pent-2-enedioyl-CoA in the system. geranoyl-CoA:carbon-dioxide ligase (ADP-forming) (EC 6.4.1.5), encoded by lp_1678 or lp_0590.

Caprolactam degradation
- H2O + epsilon-Caprolactone ⇌ 6-Hydroxyhexanoic acid in the system. epsilon-Caprolactone lactonohydrolase (EC 3.1.1.17, 3.1.1.83), encoded by lp_0973.

Lipopolysaccharide biosynthesis
- H2O + UDP-3-O-(3-hydroxytetradecanoyl)-N-acetylglucosamine ⇌ Acetate + UDP-3-O-(3-hydroxytetradecanoyl)-D-glucosamine in the system. UDP-3-O-[(3R)-3-hydroxymyristoyl]-N-acetylglucosamine amidohydrolase (EC 3.5.1.108), encoded by lp_1670.

Penicillin and cephalosporin biosynthesis
- H2O + 3 ATP + L-Cysteine + L-Valine + L-2-Aminoadipate ⇌ 3 Diphosphate + 3 AMP + delta-(L-2-Aminoadipyl)-L-cysteinyl-D-valine in the system. L-2-aminohexanedioate:L-cysteine:L-valine ligase (AMP-forming, valine-inverting) (EC 6.3.2.26), encoded by lp_0578.
- H2O + Penicillin ⇌ Penicilloic acid in the system. Penicillin hydrolase (EC 3.5.2.6), encoded by lp_2385 or lp_2341 or lp_0469.

Vitamin B6 metabolism
- 2-Oxoglutarate + O-Phospho-4-hydroxy-L-threonine ⇌ L-Glutamate + 2-Oxo-3-hydroxy-4-phosphobutanoate in the system. O-Phospho-4-hydroxy-L-threonine:2-oxoglutarate aminotransferase (EC 2.6.1.52), encoded by lp_0204.
- H2O + O-Phospho-4-hydroxy-L-threonine → Orthophosphate + 4-Hydroxy-L-threonine in the system. O-Phospho-4-hydroxy-L-threonine phospho-lyase (adding water) (EC 4.2.3.1), encoded by lp_2758.

Chlorocyclohexane and chlorobenzene degradation
- H2O + Chloroacetic acid ⇌ Glycolate + Hydrochloric acid in the system. Chloroacetic acid halidohydrolase (EC 3.8.1.2, 3.8.1.3), encoded by lp_2835.

Glycosphingolipid biosynthesis - globo and isoglobo series
- H2O + Globotriaosylceramide ⇌ D-Galactose + Lactosylceramide in the system. R05961 (EC 3.2.1.22, 3.2.1.47), encoded by lp_3485.

Biosynthesis of ansamycins
- D-Ribose 5-phosphate + Aminofructose 6-phosphate ⇌ Sedoheptulose 7-phosphate + Iminoerythrose 4-phosphate in the system. sedoheptulose-7-phosphate:D-glyceraldehyde-3-phosphate glycolaldehydetransferase; (EC 2.2.1.1), encoded by lp_3538 or lp_3135 or lp_1083 or lp_0489.

Naphthalene degradation
- NAD+ + 1-Hydroxymethylnaphthalene ⇌ NADH + H+ + 1-Naphthaldehyde in the system. 1-hydroxymethylnaphthalene:NAD+ oxidoreductase (EC 1.1.1.1), encoded by lp_1665 or lp_0082 or lp_1939 or lp_0111 or lp_2677 or lp_1521 or lp_3614 or lp_3051 or lp_3662 or lp_0329.
- NAD+ + (2-Naphthyl)methanol ⇌ NADH + H+ + 2-Naphthaldehyde in the system. (2-naphthyl)methanol:NAD+ oxidoreductase (EC 1.1.1.1), encoded by lp_1665 or lp_0082 or lp_1939 or lp_0111 or lp_2677 or lp_1521 or lp_3614 or lp_3051 or lp_3662 or lp_0329.

Metabolism of xenobiotics by cytochrome P450
- NAD+ + Chloral hydrate → NADH + H+ + Trichloroacetate in the system. Chloral:NAD(P)+ oxidoreductase (EC 1.2.1.5), encoded by lp_0047.
- NADH + H+ + Chloral hydrate → H2O + NAD+ + Trichloroethanol in the system. trichloroethanol:NAD+ oxidoreductase (EC 1.1.1.1), encoded by lp_1665 or lp_0082 or lp_1939 or lp_0111 or lp_2677 or lp_1521 or lp_3614.

Biosynthesis of siderophore group nonribosomal peptides
- 6 ATP + 3 L-Serine + 3 2,3-Dihydroxybenzoate ⇌ 6 Diphosphate + 6 AMP + Enterochelin in the system. 2,3-dihydroxybenzoate:L-serine ligase (EC 6.3.2.14), encoded by lp_0578 or lp_0581.

Biosynthesis of unsaturated fatty acids
- NADPH + H+ + 3-Oxostearoyl-CoA → NADP+ + 3-Hydroxyoctadecanoyl-CoA in the system. rxn07573 (EC 1.1.1.330), encoded by lp_1674 or lp_3033 or lp_3500 or lp_2764 or lp_3045 or lp_3096 or lp_0159 or lp_3026 or lp_2851 or lp_3110 or lp_0060 or lp_2089 or lp_0364 or lp_1668 or lp_2568.

Styrene degradation
- 2 H2O + Phenylacetonitrile ⇌ Ammonia + Phenylacetic acid in the system. phenylacetonitrile aminohydrolase (EC 3.5.5.1), encoded by lp_0433.

Insect hormone biosynthesis
- H2O + NAD+ + 2-trans,6-trans-Farnesal → NADH + H+ + Farnesoic acid in the system. farnesal:NAD+ oxidoreductase (EC 1.2.1.3), encoded by lp_0047.

Biosynthesis of secondary metabolites
- NAD+ + CoA + 2-Oxoglutarate → NADH + CO2 + H+ + Succinyl-CoA in the system. 2-Oxoglutarate dehydrogenase complex (EC 1.2.4.2, 1.8.1.4, 2.3.1.61), encoded by lp_2151 or lp_1822 or lp_3267 or lp_1253 or lp_0369 or lp_2152.

Biosynthesis of antibiotics
- NAD+ + L-Dihydroanticapsin ⇌ NADH + H+ + L-Anticapsin in the system. L-dihydroanticapsin:NAD+ oxidoreductase (EC 1.1.1.385), encoded by lp_1674 or lp_3033 or lp_3500 or lp_2764 or lp_0159 or lp_3110 or lp_0060 or lp_2089 or lp_0364 or lp_1668.
- ATP + L-Alanine + L-Anticapsin ⇌ ADP + Orthophosphate + Bacilysin in the system. L-alanine:L-anticapsin ligase (ADP-forming) (EC 6.3.2.49), encoded by lp_0493.

Biosynthesis of enediyne antibiotics
- ATP + Peptidyl-carrier protein + (S)-beta-Tyrosine ⇌ Diphosphate + AMP + (S)-beta-Tyrosyl-[pcp] in the system. (S)-beta-tyrosine:[peptidyl-carrier protein] ligase (AMP-forming) (EC 6.2.1.-), encoded by lp_0578.